Gut microbiome atlas model msp_0359: Phosphonate and phosphinate metabolism
Organism: Mitsuokella jalaludinii (metagenomic species pangenome msp_0359)
3 reactions.
The model file names no subsystems; reactions are grouped by the subsystem or pathway that their identifiers have in BiGG, VMH, KEGG or MetaCyc, so a group may be only a fragment of its pathway.

1. CTP:choline-phosphate cytidylyltransferase (rxn01885), EC 2.7.7.15
   CTP + H+ + 2-Trimethylaminoethylphosphonate <=> PPi + CMP-2-trimethylaminoethylphosphonate  (cytosol)

2. 3-phosphonopyruvate carboxy-lyase (rxn02845), EC 4.1.1.82
   H+ + 3-Phosphonopyruvate => CO2 + Phosphonoacetaldehyde  (cytosol)

3. acetyl-CoA:demethylphosphinothricin N-acetyltransferase (rxn14043), EC 2.3.1.-, 2.3.1.183
   Acetyl-CoA + Demethylphosphinothricin <=> CoA + N-Adpt  (cytosol)